Transport, Outer Membrane Porin in Aster yellows witches broom phytoplasma AYWB
Subsystem of EMBL GEMs Aster yellows witches broom phytoplasma AYWB, a genome-scale metabolic model of Aster yellows witches broom phytoplasma AYWB. It holds 16 reactions.
The model file names no subsystems; reactions are grouped by the subsystem or pathway that their identifiers have in BiGG, VMH, KEGG or MetaCyc, so a group may be only a fragment of its pathway.

- L-alanine-D-glutamate-meso-2,6-diaminoheptanedioate-D-alanine [extracellular space] <=> L-alanine-D-glutamate-meso-2,6-diaminoheptanedioate-D-alanine [periplasm]. LalaDgluMdapDala (pentapeptide) transport via diffusion (extracellular to periplasm), no gene assigned.
- Cadmium [extracellular space] <=> Cadmium [periplasm]. Cadmium (Cd+2) transport via diffusion (extracellular to periplasm), no gene assigned.
- Cytosine [extracellular space] <=> Cytosine [periplasm]. Cytosine transport via diffusion (extracellular to periplasm), no gene assigned.
- D-Alanine [extracellular space] <=> D-Alanine [periplasm]. D-Alanine transport via diffusion (extracellular to periplasm), no gene assigned.
- DUMP [extracellular space] <=> DUMP [periplasm]. DUMP transport via diffusion (extracellular to periplasm), no gene assigned.
- Fe3+ [extracellular space] <=> Fe3+ [periplasm]. Iron (III) transport via diffusion (extracellular to periplasm), no gene assigned.
- Sn-Glycero-3-phosphoethanolamine [extracellular space] <=> Sn-Glycero-3-phosphoethanolamine [periplasm]. Glycero-3-phosphoethanolamine transport via diffusion (extracellular to periplasm), no gene assigned.
- H2O [extracellular space] <=> H2O [periplasm]. H2O transport via diffusion (extracellular to periplasm), spontaneous (no gene).
- L-Histidine [extracellular space] <=> L-Histidine [periplasm]. L-histidine transport via diffusion (extracellular to periplasm), no gene assigned.
- Indole [extracellular space] <=> Indole [periplasm]. Indole transport via diffusion (extracellular to periplasm), no gene assigned.
- L-Methionine [extracellular space] <=> L-Methionine [periplasm]. L-methionine transport via diffusion (extracellular to periplasm), no gene assigned.
- Magnesium [extracellular space] <=> Magnesium [periplasm]. Magnesium (Mg+2) transport via diffusion (extracellular to periplasm), no gene assigned.
- Ammonium [extracellular space] <=> Ammonium [periplasm]. Ammonia transport via diffusion (extracellular to periplasm), spontaneous (no gene).
- Nitrite [extracellular space] <=> Nitrite [periplasm]. Nitrite transport via diffusion (extracellular to periplasm), no gene assigned.
- Ornithine [extracellular space] <=> Ornithine [periplasm]. Ornithine transport via diffusion (extracellular to periplasm), no gene assigned.
- Phosphate [extracellular space] <=> Phosphate [periplasm]. Phosphate transport via diffusion (extracellular to periplasm), no gene assigned.